Cardiolipin Biosynthesis CL(22:5(4Z,7Z,10Z,13Z,16Z)/20:2(11Z,14Z)/22:6(4Z,7Z,10Z,13Z,16Z,19Z)/20:3(11Z,14Z,17Z)) (SMP0330569)

Organism: Mus musculus
Category: Metabolite Pathway / Metabolic

Description:
Cardiolipin (CL) is an important component of the inner mitochondrial membrane where it constitutes about 20% of the total lipid composition. It is essential for the optimal function of numerous enzymes that are involved in mitochondrial energy metabolism (Wikipedia). Cardiolipin biosynthesis occurs mainly in the mitochondria, but there also exists an alternative synthesis route for CDP-diacylglycerol that takes place in the endoplasmic reticulum. This second route may supplement this pathway. All membrane-localized enzymes are coloured dark green in the image. First, dihydroxyacetone phosphate (or glycerone phosphate) from glycolysis is used by the cytosolic enzyme glycerol-3-phosphate dehydrogenase [NAD(+)] to synthesize sn-glycerol 3-phosphate. Second, the mitochondrial outer membrane enzyme glycerol-3-phosphate acyltransferase esterifies an acyl-group to the sn-1 position of sn-glycerol 3-phosphate to form 1-acyl-sn-glycerol 3-phosphate (lysophosphatidic acid or LPA). Third, the enzyme 1-acyl-sn-glycerol-3-phosphate acyltransferase converts LPA into phosphatidic acid (PA or 1,2-diacyl-sn-glycerol 3-phosphate) by esterifying an acyl-group to the sn-2 position of the glycerol backbone. PA is then transferred to the inner mitochondrial membrane to continue cardiolipin synthesis. Fourth, magnesium-dependent phosphatidate cytidylyltransferase catalyzes the conversion of PA into CDP-diacylglycerol. Fifth, CDP-diacylglycerol--glycerol-3-phosphate 3-phosphatidyltransferase synthesizes phosphatidylglycerophosphate (PGP). Sixth, phosphatidylglycerophosphatase and protein-tyrosine phosphatase dephosphorylates PGP to form phosphatidylglycerol (PG). Last, cardiolipin synthase catalyzes the synthesis of cardiolipin by transferring a phosphatidyl group from a second CDP-diacylglycerol to PG. It requires a divalent metal cation cofactor.

Reactions among these elements:
1. Dihydroxyacetone phosphate + NADH => Glycerol 3-phosphate + NAD; catalysed by Glycerol-3-phosphate dehydrogenase [NAD(+)], cytoplasmic (Gpd1)
2. Osbondoyl-CoA + Glycerol 3-phosphate => Coenzyme A + LysoPA(22:5(4Z,7Z,10Z,13Z,16Z)/0:0); catalysed by Glycerol-3-phosphate acyltransferase (Gpam)

Proteins:
Glycerol-3-phosphate dehydrogenase [NAD(+)], cytoplasmic (Gpd1, P13707); Glycerol-3-phosphate dehydrogenase [NAD(+)], cytoplasmic (Gpd1, Q5DTS5); 1-Acyl-sn-glycerol-3-phosphate acyltransferase epsilon (Agpat5, Q9D1E8); 1-acyl-sn-glycerol-3-phosphate acyltransferase epsilon (Agpat5, Q8CGN6); Phosphatidate cytidylyltransferase 2 (Cds2, Q99L43); Phosphatidate cytidylyltransferase 2 (Cds2, Q6NSU1); CDP-diacylglycerol--glycerol-3-phosphate 3-phosphatidyltransferase, mitochondrial (Pgs1, Q8BHF7); CDP-diacylglycerol--glycerol-3-phosphate 3-phosphatidyltransferase, mitochondrial (Pgs1, Q8R4R7); Phosphatidylglycerophosphatase and protein-tyrosine phosphatase 1 (Ptpmt1, Q66GT5); Phosphatidylglycerophosphatase and protein-tyrosine phosphatase 1 (Ptpmt1, Q9D622); Glycerol-3-phosphate acyltransferase; Cardiolipin synthase

Genes in the diagram:
Gpam, Crls1

Metabolites:
Coenzyme A; Cytidine monophosphate; Cytidine triphosphate; Dihydroxyacetone phosphate; Eicosadienoyl-CoA; Glycerol 3-phosphate; Hydrogen Ion; LysoPA(22:5(4Z,7Z,10Z,13Z,16Z)/0:0); NAD; NADH; Osbondoyl-CoA; PA(22:5(4Z,7Z,10Z,13Z,16Z)/20:2(11Z,14Z)); PG(16:0/16:0); Phosphate; Pyrophosphate; Water

References:
PMID 3027100, PMID 3755721, PMID 3015943, PMID 1721057, PMID 16682971, PMID 16141072